Phenylalanine metabolism - Jeongeupia sp. USM3
KEGG pathway jeu00360
Organism: Jeongeupia sp. USM3 (Prokaryotes > Bacteria > Betaproteobacteria > Jeongeupia)
Derived from the reference map by orthology, which does not show that the pathway is active here.
Only part of this genome's gene assignments is listed here.
Class: Metabolism > Amino acid metabolism

Reactions
  Phenylpyruvate <=> L-Phenylalanine. L-Phenylalanine + 2-Oxoglutarate <=> Phenylpyruvate + L-Glutamate (R00694, EC 2.6.1.57, 2.6.1.9). Catalysed by histidinol-phosphate aminotransferase: BJP62_00170, BJP62_06840; aromatic-amino-acid transaminase: BJP62_09325.
  D-Phenylalanine => Phenylpyruvate. D-Phenylalanine + H2O + Quinone <=> Phenylpyruvate + Ammonia + Hydroquinone (R01374, EC 1.4.5.1). Catalysed by D-amino-acid dehydrogenase: BJP62_11260, BJP62_12180, BJP62_17330.
  D-Phenylalanine <=> Phenylpyruvate. D-Phenylalanine + 2-Oxoglutarate <=> Phenylpyruvate + D-Glutamate (R01582, EC 2.6.1.21). Catalysed by D-alanine transaminase: BJP62_08540.
  L-Phenylalanine => 2-Phenylacetamide. L-Phenylalanine + Oxygen <=> 2-Phenylacetamide + CO2 (R00698, EC 1.11.1.21). Catalysed by catalase-peroxidase: BJP62_10545.
